A KEGG organism pathway
Organism: Wolbachia endosymbiont of Aedes aegypti (Prokaryotes > Bacteria > Alphaproteobacteria > Wolbachia)
Genes are placed on KEGG's reference pathway by orthology. The organism may not use every step.

[Reaction sequence 1]
1. Pyruvate + Thiamin diphosphate => 2-(alpha-Hydroxyethyl)thiamine diphosphate. Pyruvate + Thiamin diphosphate <=> 2-(alpha-Hydroxyethyl)thiamine diphosphate + CO2 (R00014, EC 1.2.4.1). Catalysed by pyruvate dehydrogenase E1 component subunit alpha: pdhA (L0Z57_02075); pyruvate dehydrogenase E1 component subunit beta: L0Z57_02350.
2. 2-(alpha-Hydroxyethyl)thiamine diphosphate + Enzyme N6-(lipoyl)lysine <=> [Dihydrolipoyllysine-residue acetyltransferase] S-acetyldihydrolipoyllysine + Thiamin diphosphate (R03270, EC 1.2.4.1). Catalysed by pyruvate dehydrogenase E1 component subunit alpha: pdhA; pyruvate dehydrogenase E1 component subunit beta: L0Z57_02350.
3. [Dihydrolipoyllysine-residue acetyltransferase] S-acetyldihydrolipoyllysine => Acetyl-CoA + Enzyme N6-(dihydrolipoyl)lysine. Acetyl-CoA + Enzyme N6-(dihydrolipoyl)lysine <=> CoA + [Dihydrolipoyllysine-residue acetyltransferase] S-acetyldihydrolipoyllysine (R02569, EC 2.3.1.12). Catalysed by pyruvate dehydrogenase E2 component (dihydrolipoyllysine-residue acetyltransferase): L0Z57_05835.
  Alternative to steps 1-3: Pyruvate => Acetyl-CoA. Pyruvate + CoA + NAD+ <=> Acetyl-CoA + CO2 + NADH + H+ (R00209, EC 1.2.1.104). Catalysed by pyruvate dehydrogenase E1 component subunit alpha: pdhA; pyruvate dehydrogenase E1 component subunit beta: L0Z57_02350; dihydrolipoyl dehydrogenase: lpdA (L0Z57_01605), lpdA (L0Z57_03735); pyruvate dehydrogenase E2 component (dihydrolipoyllysine-residue acetyltransferase): L0Z57_05835.
4. Enzyme N6-(dihydrolipoyl)lysine <=> Enzyme N6-(lipoyl)lysine. Enzyme N6-(dihydrolipoyl)lysine + NAD+ <=> Enzyme N6-(lipoyl)lysine + NADH + H+ (R07618, EC 1.8.1.4). Catalysed by dihydrolipoyl dehydrogenase: lpdA.

[Reaction sequence 2]
1. Octanoyl-[acp] => [Lipoyl-carrier protein E2]-N6-octanoyl-L-lysine. Octanoyl-[acp] + Lipoyl-carrier protein E2 <=> [Lipoyl-carrier protein E2]-N6-octanoyl-L-lysine + Acyl-carrier protein (R12427, EC 2.3.1.181). Catalysed by lipoyl(octanoyl) transferase: lipB (L0Z57_05060).
2. [Lipoyl-carrier protein E2]-N6-octanoyl-L-lysine => Enzyme N6-(dihydrolipoyl)lysine. [Lipoyl-carrier protein E2]-N6-octanoyl-L-lysine + [Fe-S] cluster scaffold protein carrying a [4Fe-4S]2+ cluster + 2 S-Adenosyl-L-methionine + 2 Reduced [2Fe-2S] ferredoxin + 8 H+ <=> Enzyme N6-(dihydrolipoyl)lysine + [Fe-S] cluster scaffold protein + 2 Hydrogen sulfide + 4 Fe2+ + 2 L-Methionine + 2 5'-Deoxyadenosine + 2 Oxidized [2Fe-2S] ferredoxin (R12423, EC 2.8.1.8). Catalysed by lipoyl synthase: lipA (L0Z57_01970).
3. From the substrate of step 1: Octanoyl-[acp] => [Glycine cleavage system H]-N6-octanoyl-L-lysine. Octanoyl-[acp] + Glycine cleavage system H <=> [Glycine cleavage system H]-N6-octanoyl-L-lysine + Acyl-carrier protein (R12428, EC 2.3.1.181). Catalysed by lipoyl(octanoyl) transferase: lipB.
4. [Glycine cleavage system H]-N6-octanoyl-L-lysine => Dihydrolipoylprotein. [Glycine cleavage system H]-N6-octanoyl-L-lysine + [Fe-S] cluster scaffold protein carrying a [4Fe-4S]2+ cluster + 2 S-Adenosyl-L-methionine + 2 Reduced [2Fe-2S] ferredoxin + 8 H+ <=> Dihydrolipoylprotein + [Fe-S] cluster scaffold protein + 2 Hydrogen sulfide + 4 Fe2+ + 2 L-Methionine + 2 5'-Deoxyadenosine + 2 Oxidized [2Fe-2S] ferredoxin (R12424, EC 2.8.1.8). Catalysed by lipoyl synthase: lipA.

[Further reactions]
  Dihydrolipoylprotein <=> Lipoylprotein. Dihydrolipoylprotein + NAD+ <=> Lipoylprotein + NADH + H+ (R03815, EC 1.8.1.4). Catalysed by dihydrolipoyl dehydrogenase: lpdA.
  2-Oxoglutarate + Thiamin diphosphate => 3-Carboxy-1-hydroxypropyl-ThPP. 2-Oxoglutarate + Thiamin diphosphate <=> 3-Carboxy-1-hydroxypropyl-ThPP + CO2 (R00621, EC 1.2.4.2). Catalysed by 2-oxoglutarate dehydrogenase E1 component: L0Z57_06490.
  3-Carboxy-1-hydroxypropyl-ThPP + Enzyme N6-(lipoyl)lysine <=> [Dihydrolipoyllysine-residue succinyltransferase] S-succinyldihydrolipoyllysine + Thiamin diphosphate (R03316, EC 1.2.4.2). Catalysed by 2-oxoglutarate dehydrogenase E1 component: L0Z57_06490.
  [Dihydrolipoyllysine-residue succinyltransferase] S-glutaryldihydrolipoyllysine => Enzyme N6-(dihydrolipoyl)lysine + Glutaryl-CoA. Glutaryl-CoA + Enzyme N6-(dihydrolipoyl)lysine <=> CoA + [Dihydrolipoyllysine-residue succinyltransferase] S-glutaryldihydrolipoyllysine (R02571, EC 2.3.1.61). Catalysed by 2-oxoglutarate dehydrogenase E2 component (dihydrolipoamide succinyltransferase): odhB (L0Z57_02695).
  [Dihydrolipoyllysine-residue succinyltransferase] S-succinyldihydrolipoyllysine => Succinyl-CoA + Enzyme N6-(dihydrolipoyl)lysine. Succinyl-CoA + Enzyme N6-(dihydrolipoyl)lysine <=> CoA + [Dihydrolipoyllysine-residue succinyltransferase] S-succinyldihydrolipoyllysine (R02570, EC 2.3.1.61). Catalysed by 2-oxoglutarate dehydrogenase E2 component (dihydrolipoamide succinyltransferase): odhB.

The pathway described above: Lipoic acid metabolism - Wolbachia endosymbiont of Aedes aegypti
KEGG pathway weg00785
Class: Metabolism > Metabolism of cofactors and vitamins

[Modules complete in this genome]
  Pyruvate oxidation, pyruvate => acetyl-CoA (M00307)
  Lipoic acid biosynthesis, plants and bacteria, octanoyl-ACP => dihydrolipoyl-E2/H (M00881)
